One subsystem of AGORA2 Escherichia coli O104 H4 str ON2010, a genome-scale metabolic model of Escherichia coli O104 H4 str ON2010, version 2.01: 3 reactions and 2 genes.

1. 6, 7-Dihydropteridine Reductase, EC 1.5.1.34
   6,7-dihydrobiopterin + H+ + NADH => NAD+ + 5,6,7,8-tetrahydrobiopterin  (cytosol)
   Genes: O77_RS0103310

2. GTP Cyclohydrolase I, EC 3.5.4.16
   GTP + H2O => 7,8-dihydroneopterin 3-triphosphate(4-) + Formate + H+  (cytosol)
   Genes: 1136217.3.2401_1.peg

3. NADPH:6, 7-Dihydropteridine Oxidoreductase Ec:1.5.1.34
   6,7-dihydrobiopterin + H+ + NADPH => NADP+ + 5,6,7,8-tetrahydrobiopterin  (cytosol)
   Genes: O77_RS0103310

Subsystem: Tetrahydrobiopterin metabolism